Pathway: Vitamin B6 metabolism - Xenorhabdus nematophila AN6/1
KEGG pathway xnm00750
Organism: Xenorhabdus nematophila AN6/1 (Prokaryotes > Bacteria > Enterobacteria > Xenorhabdus)
The steps and any description are KEGG's general ones. This genome's genes are matched to them by orthology.
Class: Metabolism > Metabolism of cofactors and vitamins

Pyridoxal phosphate biosynthesis, erythrose-4P => pyridoxal-P (module M00124, complete in this genome)
1) D-Erythrose 4-phosphate <=> 4-Phospho-D-erythronate. D-Erythrose 4-phosphate + NAD+ + H2O <=> 4-Phospho-D-erythronate + NADH + H+ (R01825, EC 1.2.1.72). Catalysed by D-erythrose 4-phosphate dehydrogenase: epd (XNC2_2909).
2) 4-Phospho-D-erythronate <=> 2-Oxo-3-hydroxy-4-phosphobutanoate. 4-Phospho-D-erythronate + NAD+ <=> 2-Oxo-3-hydroxy-4-phosphobutanoate + NADH + H+ (R04210, EC 1.1.1.290). Catalysed by erythronate-4-phosphate dehydrogenase: pdxB (XNC2_3046).
3) 2-Oxo-3-hydroxy-4-phosphobutanoate <=> O-Phospho-4-hydroxy-L-threonine. O-Phospho-4-hydroxy-L-threonine + 2-Oxoglutarate <=> 2-Oxo-3-hydroxy-4-phosphobutanoate + L-Glutamate (R05085, EC 2.6.1.52). Catalysed by phosphoserine aminotransferase: serC (XNC2_1519).
4) O-Phospho-4-hydroxy-L-threonine => 2-Amino-3-oxo-4-phosphonooxybutyrate. O-Phospho-4-hydroxy-L-threonine + NAD+ <=> 2-Amino-3-oxo-4-phosphonooxybutyrate + NADH + H+ (R05681, EC 1.1.1.262). Catalysed by 4-hydroxythreonine-4-phosphate dehydrogenase: pdxA (XNC2_3916).
5) 2-Amino-3-oxo-4-phosphonooxybutyrate => 3-Amino-2-oxopropyl phosphate. 2-Amino-3-oxo-4-phosphonooxybutyrate <=> 3-Amino-2-oxopropyl phosphate + CO2 (R07406, EC 1.1.1.262). Catalysed by 4-hydroxythreonine-4-phosphate dehydrogenase: pdxA.
6) 3-Amino-2-oxopropyl phosphate => Pyridoxine phosphate. 3-Amino-2-oxopropyl phosphate + 1-Deoxy-D-xylulose 5-phosphate <=> Pyridoxine phosphate + Orthophosphate + 2 H2O (R05838, EC 2.6.99.2). Catalysed by pyridoxine 5-phosphate synthase: pdxJ (XNC2_3152).
7) Pyridoxine phosphate => Pyridoxal phosphate. Pyridoxine phosphate + Oxygen <=> Hydrogen peroxide + Pyridoxal phosphate (R00278, EC 1.4.3.5). Catalysed by pyridoxamine 5'-phosphate oxidase: pdxH (XNC2_1830), XNC2_0688.

Further reactions
O-Phospho-4-hydroxy-L-threonine => 4-Hydroxy-L-threonine. O-Phospho-4-hydroxy-L-threonine + H2O <=> 4-Hydroxy-L-threonine + Orthophosphate (R05086, EC 4.2.3.1). Catalysed by threonine synthase: thrC (XNC2_0685).
Pyridoxal => Pyridoxal phosphate. ATP + Pyridoxal <=> ADP + Pyridoxal phosphate (R00174, EC 2.7.1.35). Catalysed by pyridoxine kinase: pdxY (XNC2_1832).
Pyridoxine <=> Pyridoxal. Pyridoxine + Oxygen <=> Pyridoxal + Hydrogen peroxide (R01711, EC 1.4.3.5). Catalysed by pyridoxamine 5'-phosphate oxidase: pdxH, XNC2_0688.
Pyridoxine => Pyridoxine phosphate. ATP + Pyridoxine <=> ADP + Pyridoxine phosphate (R01909, EC 2.7.1.35). Catalysed by pyridoxine kinase: pdxY.
Pyridoxamine phosphate => Pyridoxal phosphate. Pyridoxamine phosphate + H2O + Oxygen <=> Pyridoxal phosphate + Ammonia + Hydrogen peroxide (R00277, EC 1.4.3.5). Catalysed by pyridoxamine 5'-phosphate oxidase: pdxH, XNC2_0688.
Pyridoxamine <=> Pyridoxal. Pyridoxamine + H2O + Oxygen <=> Pyridoxal + Ammonia + Hydrogen peroxide (R01710, EC 1.4.3.5). Catalysed by pyridoxamine 5'-phosphate oxidase: pdxH, XNC2_0688.
Pyridoxamine => Pyridoxamine phosphate. ATP + Pyridoxamine <=> ADP + Pyridoxamine phosphate (R02493, EC 2.7.1.35). Catalysed by pyridoxine kinase: pdxY.

Modules complete in this genome
Pyridoxal phosphate biosynthesis, erythrose-4P => pyridoxal-P (M00124)
